# Cardiolipin Biosynthesis CL(13:0/a-13:0/18:0/i-22:0) (SMP0196117)

Organism: Homo sapiens
Category: Metabolite Pathway / Metabolic

## Description
Cardiolipin (CL) is an important component of the inner mitochondrial membrane where it constitutes about 20% of the total lipid composition. It is essential for the optimal function of numerous enzymes that are involved in mitochondrial energy metabolism (Wikipedia). Cardiolipin biosynthesis occurs mainly in the mitochondria, but there also exists an alternative synthesis route for CDP-diacylglycerol that takes place in the endoplasmic reticulum. This second route may supplement this pathway. All membrane-localized enzymes are coloured dark green in the image. First, dihydroxyacetone phosphate (or glycerone phosphate) from glycolysis is used by the cytosolic enzyme glycerol-3-phosphate dehydrogenase [NAD(+)] to synthesize sn-glycerol 3-phosphate. Second, the mitochondrial outer membrane enzyme glycerol-3-phosphate acyltransferase esterifies an acyl-group to the sn-1 position of sn-glycerol 3-phosphate to form 1-acyl-sn-glycerol 3-phosphate (lysophosphatidic acid or LPA). Third, the enzyme 1-acyl-sn-glycerol-3-phosphate acyltransferase converts LPA into phosphatidic acid (PA or 1,2-diacyl-sn-glycerol 3-phosphate) by esterifying an acyl-group to the sn-2 position of the glycerol backbone. PA is then transferred to the inner mitochondrial membrane to continue cardiolipin synthesis. Fourth, magnesium-dependent phosphatidate cytidylyltransferase catalyzes the conversion of PA into CDP-diacylglycerol. Fifth, CDP-diacylglycerol--glycerol-3-phosphate 3-phosphatidyltransferase synthesizes phosphatidylglycerophosphate (PGP). Sixth, phosphatidylglycerophosphatase and protein-tyrosine phosphatase dephosphorylates PGP to form phosphatidylglycerol (PG). Last, cardiolipin synthase catalyzes the synthesis of cardiolipin by transferring a phosphatidyl group from a second CDP-diacylglycerol to PG. It requires a divalent metal cation cofactor.

## References
PMID 16678169, PMID 21173190, PMID 22409430, PMID 18238778, PMID 16460752, PMID 24549054, PMID 7772607, PMID 14702039, PMID 17974005